Pathway: Biosynthesis of various plant secondary metabolites - Bacillus sp. YP1
KEGG pathway bacy00999
Organism: Bacillus sp. YP1 (Prokaryotes > Bacteria > Bacilli > Bacillus)
Derived from the reference map by orthology, which does not show that the pathway is active here.
Class: Metabolism > Biosynthesis of other secondary metabolites

[Reactions]
L-Methionine => S-Adenosyl-L-methionine. Orthophosphate + Diphosphate + S-Adenosyl-L-methionine <=> ATP + L-Methionine + H2O (R00177, EC 2.5.1.6). Catalysed by S-adenosylmethionine synthetase: QF06_13465.
3-Dehydroshikimate => 3,5-Dehydroshikimate. 3-Dehydroshikimate + NADP+ <=> 3,5-Dehydroshikimate + NADPH + H+ (R12885, EC 1.1.1.25). Catalysed by shikimate dehydrogenase: QF06_11015.
